One subsystem of AGORA 1.03 Corynebacterium kroppenstedtii DSM 44385, a genome-scale metabolic model of Corynebacterium kroppenstedtii DSM 44385: 12 reactions and 14 genes.

1. adenylsuccinate lyase, EC 4.3.2.2
   N6-(1,2-Dicarboxyethyl)-AMP <=> AMP + Fumarate  (cytosol)
   Genes: 645127.4.peg.378

2. adenylosuccinate lyase, EC 4.3.2.2
   (S)-2-[5-Amino-1-(5-phospho-D-ribosyl)imidazole-4-carboxamido]succinate <=> 5-Amino-1-(5-Phospho-D-ribosyl)imidazole-4-carboxamide + Fumarate  (cytosol)
   Genes: 645127.4.peg.378

3. Phosphoribosylaminoimidazolecarboxamide Formyltransferase, EC 2.1.2.3
   10-Formyltetrahydrofolate + 5-Amino-1-(5-Phospho-D-ribosyl)imidazole-4-carboxamide <=> 5-Formamido-1-(5-phospho-D-ribosyl)imidazole-4-carboxamide + 5,6,7,8-Tetrahydrofolate  (cytosol)
   Genes: 645127.4.peg.492

4. IMP Cyclohydrolase, EC 2.1.2.3, 3.5.4.10
   H2O + IMP <=> 5-Formamido-1-(5-phospho-D-ribosyl)imidazole-4-carboxamide  (cytosol)
   Genes: 645127.4.peg.492

5. Glutamine Phosphoribosyldiphosphate Amidotransferase, EC 2.4.2.14
   L-glutamine + H2O + 5-Phospho-alpha-D-ribose 1-diphosphate => L-glutamate(1-) + Diphosphate + 5-Phospho-beta-D-ribosylamine  (cytosol)
   Genes: 645127.4.peg.397

6. phosphoribosylglycinamide synthetase
   ATP + Glycine + 5-Phospho-beta-D-ribosylamine => ADP + N1-(5-Phospho-D-ribosyl)glycinamide + H+ + phosphate  (cytosol)
   Genes: 645127.4.peg.376

7. phosphoribosylglycinamide formyltransferase, irreversible
   10-Formyltetrahydrofolate + N1-(5-Phospho-D-ribosyl)glycinamide => N2-Formyl-N1-(5-phospho-D-ribosyl)glycinamide + H+ + 5,6,7,8-Tetrahydrofolate  (cytosol)
   Genes: 645127.4.peg.1776 or 645127.4.peg.491

8. Phosphoribosylformylglycinamidine Synthase, EC 6.3.5.3
   ATP + N2-Formyl-N1-(5-phospho-D-ribosyl)glycinamide + L-glutamine + H2O => ADP + 2-(Formamido)-N1-(5-phospho-D-ribosyl)acetamidine + L-glutamate(1-) + H+ + phosphate  (cytosol)
   Genes: 645127.4.peg.389 or 645127.4.peg.390 or 645127.4.peg.391

9. phosphoribosylaminoimidazole synthase, EC 6.3.3.1
   ATP + 2-(Formamido)-N1-(5-phospho-D-ribosyl)acetamidine => ADP + 5-amino-1-(5-phospho-D-ribosyl)imidazole + 2 H+ + phosphate  (cytosol)
   Genes: 645127.4.peg.398

10. Phosphoribosylaminoimidazole carboxylase
   5-amino-1-(5-phospho-D-ribosyl)imidazole + ATP + Bicarbonate => 5-amino-1-(5-phospho-D-ribosyl)imidazole-4-carboxylate + ADP + H+ + phosphate  (cytosol)
   Genes: 645127.4.peg.1570 or 645127.4.peg.1571

11. phosphoribosylaminoimidazolesuccinocarboxamide synthase, EC 6.3.2.6
   5-amino-1-(5-phospho-D-ribosyl)imidazole-4-carboxylate + L-aspartate(1-) + ATP => (S)-2-[5-Amino-1-(5-phospho-D-ribosyl)imidazole-4-carboxamido]succinate + ADP + H+ + phosphate  (cytosol)
   Genes: 645127.4.peg.382

12. GAR transformylase-T, EC 2.1.2, 2.1.2.-
   ATP + Formate + N1-(5-Phospho-D-ribosyl)glycinamide => ADP + N2-Formyl-N1-(5-phospho-D-ribosyl)glycinamide + H+ + phosphate  (cytosol)
   Genes: g.2752.peg.234

Genes: 645127.4.peg.378, 645127.4.peg.492, 645127.4.peg.1570, 645127.4.peg.1571, 645127.4.peg.1776, 645127.4.peg.491, g.2752.peg.234, 645127.4.peg.397, 645127.4.peg.376, 645127.4.peg.398, 645127.4.peg.382, 645127.4.peg.389, 645127.4.peg.390, 645127.4.peg.391

Subsystem: Purine synthesis